azospira_genomic (mishakula-group/community_sampling): purine deoxyribonucleosides salvage
Organism: an organism or community that the file does not name
17 reactions and 5 genes.
The model file names no subsystems; reactions are grouped by the subsystem or pathway that their identifiers have in BiGG, VMH, KEGG or MetaCyc, so a group may be only a fragment of its pathway.

reaction | equation | compartment | EC | gene rule | PMID
ATP:2'-deoxy-5-hydroxymethylcytidine-5'-diphosphate phosphotransferase | ATP0 [oryzae_c] + 2'-Deoxy-5-hydroxymethylcytidine-5'-diphosphate0 [oryzae_c] + 0.01 oryzae_rxn00107_oryzae_c0_oryzae_c upper bound [fraction_reaction] <=> ADP0 [oryzae_c] + 2'-Deoxy-5-hydroxymethylcytidine-5'-triphosphate0 [oryzae_c] + 0.01 oryzae_rxn00107_oryzae_c0_oryzae_c lower bound [fraction_reaction] | several | 2.7.4.6 | oryzae_NC_016616_1_3369035_3368616 | -
ATP:5-hydroxymethyldeoxycytidylate phosphotransferase | ADP0 [oryzae_c] + 2'-Deoxy-5-hydroxymethylcytidine-5'-diphosphate0 [oryzae_c] + 0.01 oryzae_rxn00108_oryzae_c0_oryzae_c upper bound [fraction_reaction] <=> H+0 [oryzae_c] + ATP0 [oryzae_c] + 5-Hydroxymethyldeoxycytidylate0 [oryzae_c] + 0.01 oryzae_rxn00108_oryzae_c0_oryzae_c lower bound [fraction_reaction] | several | 2.7.4.12, 2.7.4.13, 2.7.4.9 | oryzae_NC_016616_1_2811033_2810431 or oryzae_NC_016616_1_500379_500984 | -
ATP:UDP phosphotransferase | ATP0 [oryzae_c] + UDP0 [oryzae_c] + 0.01 oryzae_NDPK2_oryzae_c upper bound [fraction_reaction] <=> ADP0 [oryzae_c] + UTP0 [oryzae_c] + 0.01 oryzae_NDPK2_oryzae_c lower bound [fraction_reaction] | several | 2.7.4.6 | oryzae_NC_016616_1_3369035_3368616 | -
ATP:GDP phosphotransferase | ATP0 [oryzae_c] + GDP0 [oryzae_c] + 0.01 oryzae_ATGDm_oryzae_c upper bound [fraction_reaction] <=> ADP0 [oryzae_c] + GTP0 [oryzae_c] + 0.01 oryzae_ATGDm_oryzae_c lower bound [fraction_reaction] | several | 2.7.4.6 | oryzae_NC_016616_1_3369035_3368616 | -
ATP:nucleoside-diphosphate phosphotransferase | ATP0 [oryzae_c] + NDP0 [oryzae_c] + 0.01 oryzae_rxn00238_oryzae_c0_oryzae_c upper bound [fraction_reaction] <=> ADP0 [oryzae_c] + NTP0 [oryzae_c] + 0.01 oryzae_rxn00238_oryzae_c0_oryzae_c lower bound [fraction_reaction] | several | 2.7.4.6 | oryzae_NC_016616_1_3369035_3368616 | -
ATP:CDP phosphotransferase | ATP0 [oryzae_c] + CDP0 [oryzae_c] + 0.01 oryzae_NDPK3_oryzae_c upper bound [fraction_reaction] <=> ADP0 [oryzae_c] + CTP0 [oryzae_c] + 0.01 oryzae_NDPK3_oryzae_c lower bound [fraction_reaction] | several | 2.7.4.6 | oryzae_NC_016616_1_3369035_3368616 | -
ATP:IDP phosphotransferase | ATP0 [oryzae_c] + IDP0 [oryzae_c] + 0.01 oryzae_NDPK9_oryzae_c upper bound [fraction_reaction] <=> ADP0 [oryzae_c] + ITP0 [oryzae_c] + 0.01 oryzae_NDPK9_oryzae_c lower bound [fraction_reaction] | several | 2.7.4.6 | oryzae_NC_016616_1_3369035_3368616 | -
ATP:dADP phosphotransferase | ATP0 [oryzae_c] + dADP0 [oryzae_c] + 0.01 oryzae_NDPK8_oryzae_c upper bound [fraction_reaction] <=> ADP0 [oryzae_c] + dATP0 [oryzae_c] + 0.01 oryzae_NDPK8_oryzae_c lower bound [fraction_reaction] | several | 2.7.4.6 | oryzae_NC_016616_1_3369035_3368616 | -
ATP:dAMP phosphotransferase | H+0 [oryzae_c] + ATP0 [oryzae_c] + dAMP0 [oryzae_c] + 0.01 oryzae_ATDAMh_oryzae_c upper bound [fraction_reaction] <=> ADP0 [oryzae_c] + dADP0 [oryzae_c] + 0.01 oryzae_ATDAMh_oryzae_c lower bound [fraction_reaction] | several | 2.7.4.3 | oryzae_NC_016616_1_3503204_3502554 or oryzae_NC_016616_1_500379_500984 | -
ATP:dGDP phosphotransferase | ATP0 [oryzae_c] + dGDP0 [oryzae_c] + 0.01 oryzae_ATDGDm_oryzae_c upper bound [fraction_reaction] <=> ADP0 [oryzae_c] + dGTP0 [oryzae_c] + 0.01 oryzae_ATDGDm_oryzae_c lower bound [fraction_reaction] | several | 2.7.4.6 | oryzae_NC_016616_1_3369035_3368616 | -
ATP:dGMP phosphotransferase | H+0 [oryzae_c] + ATP0 [oryzae_c] + dGMP0 [oryzae_c] + 0.01 oryzae_DGK1_oryzae_c upper bound [fraction_reaction] <=> ADP0 [oryzae_c] + dGDP0 [oryzae_c] + 0.01 oryzae_DGK1_oryzae_c lower bound [fraction_reaction] | several | 2.7.4.8 | oryzae_NC_016616_1_2811033_2810431 or oryzae_NC_016616_1_500379_500984 | -
ATP:dTDP phosphotransferase | ATP0 [oryzae_c] + dTDP0 [oryzae_c] + 0.01 oryzae_NDPK4_oryzae_c upper bound [fraction_reaction] <=> ADP0 [oryzae_c] + TTP0 [oryzae_c] + 0.01 oryzae_NDPK4_oryzae_c lower bound [fraction_reaction] | several | 2.7.4.6 | oryzae_NC_016616_1_3369035_3368616 | -
ATP:dTMP phosphotransferase | H+0 [oryzae_c] + ATP0 [oryzae_c] + dTMP0 [oryzae_c] + 0.01 oryzae_DTMPK_oryzae_c upper bound [fraction_reaction] <=> ADP0 [oryzae_c] + dTDP0 [oryzae_c] + 0.01 oryzae_DTMPK_oryzae_c lower bound [fraction_reaction] | several | 2.7.4.12, 2.7.4.13, 2.7.4.9 | oryzae_NC_016616_1_2811033_2810431 or oryzae_NC_016616_1_500379_500984 | -
ATP:dCDP phosphotransferase | ATP0 [oryzae_c] + dCDP0 [oryzae_c] + 0.01 oryzae_NDPK7_oryzae_c upper bound [fraction_reaction] <=> ADP0 [oryzae_c] + dCTP0 [oryzae_c] + 0.01 oryzae_NDPK7_oryzae_c lower bound [fraction_reaction] | several | 2.7.4.6 | oryzae_NC_016616_1_3369035_3368616 | -
ATP:dUDP phosphotransferase | ATP0 [oryzae_c] + dUDP0 [oryzae_c] + 0.01 oryzae_NDPK6_oryzae_c upper bound [fraction_reaction] <=> ADP0 [oryzae_c] + dUTP0 [oryzae_c] + 0.01 oryzae_NDPK6_oryzae_c lower bound [fraction_reaction] | several | 2.7.4.6 | oryzae_NC_016616_1_3369035_3368616 | -
ATP:dIDP phosphotransferase | ATP0 [oryzae_c] + dIDP0 [oryzae_c] + 0.01 oryzae_NDPK10_oryzae_c upper bound [fraction_reaction] <=> ADP0 [oryzae_c] + dITP0 [oryzae_c] + 0.01 oryzae_NDPK10_oryzae_c lower bound [fraction_reaction] | several | 2.7.4.6 | oryzae_NC_016616_1_3369035_3368616 | -
ATP:deoxynucleoside-phosphate phosphotransferase | ATP0 [oryzae_c] + Deoxynucleoside phosphate0 [oryzae_c] + 0.01 oryzae_rxn06630_oryzae_c0_oryzae_c upper bound [fraction_reaction] <=> ADP0 [oryzae_c] + Deoxynucleoside diphosphate0 [oryzae_c] + 0.01 oryzae_rxn06630_oryzae_c0_oryzae_c lower bound [fraction_reaction] | several | 2.7.4.12, 2.7.4.13, 2.7.4.9 | oryzae_NC_016616_1_2054590_2055219 or oryzae_NC_016616_1_2811033_2810431 or oryzae_NC_016616_1_500379_500984 | -